Fatty acid oxidation in Clostridium sticklandii DSM 519
Subsystem of AGORA 1.03 Clostridium sticklandii DSM 519, a genome-scale metabolic model of Clostridium sticklandii DSM 519. It holds 8 reactions and 4 genes.

- Acetyl-CoA + Butanoyl-CoA ⇌ 3-Oxohexanoyl-CoA + CoA in the cytosol. acetyl-CoA C-acyltransferase (butanoyl-CoA) (r) (EC 2.3.1.16, 2.3.1.9), encoded by g.1828.peg.989 or g.1828.peg.989.
- Acetyl-CoA + Hexanoyl-CoA (n-C6:0CoA) ⇌ 3-Oxooctanoyl-CoA + CoA in the cytosol. acetyl-CoA C-acyltransferase (hexanoyl-CoA) (r) (EC 2.3.1.9), encoded by g.1828.peg.989.
- Acetyl-CoA + Octanoyl-CoA (n-C8:0CoA) ⇌ 3-Oxodecanoyl-CoA + CoA in the cytosol. acetyl-CoA C-acyltransferase (octanoyl-CoA) (r) (EC 2.3.1.16, 2.3.1.9), encoded by g.1828.peg.989.
- Acetyl-CoA + Decanoyl-CoA (n-C10:0CoA) ⇌ 3-Oxododecanoyl-CoA + CoA in the cytosol. acetyl-CoA C-acyltransferase (decanoyl-CoA) (r) (EC 2.3.1.9), encoded by g.1828.peg.989.
- Acetyl-CoA + Dodecanoyl-CoA (n-C12:0CoA) ⇌ 3-Oxotetradecanoyl-CoA + CoA in the cytosol. acetyl-CoA C-acyltransferase (dodecanoyl-CoA) (r) (EC 2.3.1.16, 2.3.1.9), encoded by g.1828.peg.989.
- Acetyl-CoA + Tetradecanoyl-CoA (n-C14:0CoA) ⇌ 3-oxopalmitoyl-CoA(4-) + CoA in the cytosol. acetyl-CoA C-acyltransferase (tetradecanoyl-CoA) (r) (EC 2.3.1.155, 2.3.1.16, 2.3.1.9), encoded by g.1828.peg.989.
- acyl carrier protein + Acetyl-CoA ⇌ Acetyl-ACP + CoA in the cytosol. Acetyl Coenzyme A Acp Transacylase (EC 2.3.1.-, 2.3.1.179, 2.3.1.180), encoded by g.1828.peg.2220 and g.1828.peg.2400.
- acyl carrier protein + Malonyl-CoA ⇌ CoA + Malonyl-[acyl-carrier protein] in the cytosol. Malonyl Coenzyme A-Acp Transacylase (EC 2.3.1.-, 2.3.1.0, 2.3.1.39), encoded by g.1828.peg.2486.

Genes: g.1828.peg.989, g.1828.peg.2220, g.1828.peg.2400, g.1828.peg.2486